Pathway: Benzoate degradation - Yersinia pseudotuberculosis ATCC 6904
KEGG pathway ypq00362
Organism: Yersinia pseudotuberculosis ATCC 6904 (Prokaryotes > Bacteria > Enterobacteria > Yersinia)
Genes are placed on KEGG's reference pathway by orthology. The organism may not use every step.
Class: Metabolism > Xenobiotics biodegradation and metabolism

Reactions
- Cyclohexane-1-carboxylate => trans-4-Hydroxycyclohexanecarboxylate. Cyclohexane-1-carboxylate + 2 Reduced ferredoxin + Oxygen + 2 H+ <=> trans-4-Hydroxycyclohexanecarboxylate + 2 Oxidized ferredoxin + H2O (R13327, EC 1.14.15.40). Catalysed by ferredoxin, 2Fe-2S: fdx (DJ40_3690).
- 2-Hydroxymuconate <=> gamma-Oxalocrotonate (R03966, EC 5.3.2.6). Catalysed by 4-oxalocrotonate tautomerase: dmpI (DJ40_2565).
- 3-Oxoadipyl-CoA => Succinyl-CoA + Acetyl-CoA. Succinyl-CoA + Acetyl-CoA <=> CoA + 3-Oxoadipyl-CoA (R00829, EC 2.3.1.16). Catalysed by acetyl-CoA acyltransferase: fadA (DJ40_2155), fadI (DJ40_3907).
- 2-Carboxy-2,5-dihydro-5-oxofuran-2-acetate <=> 2-Oxo-2,3-dihydrofuran-5-acetate. 2-Carboxy-2,5-dihydro-5-oxofuran-2-acetate <=> 2-Oxo-2,3-dihydrofuran-5-acetate + CO2 (R03470, EC 4.1.1.44). Catalysed by 4-carboxymuconolactone decarboxylase: DJ40_320, DJ40_2832.
- Parapyruvate => Pyruvate. Parapyruvate <=> 2 Pyruvate (R00008, EC 4.1.3.17). Catalysed by 4-hydroxy-4-methyl-2-oxoglutarate aldolase: ligK (DJ40_2345).
- 3-Hydroxypimeloyl-CoA => 3-Oxopimeloyl-CoA. 3-Hydroxypimeloyl-CoA + NAD+ <=> 3-Oxopimeloyl-CoA + NADH + H+ (R05305, EC 1.1.1.35). Catalysed by 3-hydroxyacyl-CoA dehydrogenase / enoyl-CoA hydratase / 3-hydroxybutyryl-CoA epimerase: fadJ (DJ40_3908); 3-hydroxyacyl-CoA dehydrogenase / enoyl-CoA hydratase / 3-hydroxybutyryl-CoA epimerase / enoyl-CoA isomerase: fadB (DJ40_2154).
- 3-Oxopimeloyl-CoA => Glutaryl-CoA. 3-Oxopimeloyl-CoA + CoA <=> Glutaryl-CoA + Acetyl-CoA (R05586, EC 2.3.1.16). Catalysed by acetyl-CoA acyltransferase: fadA, fadI.
- Crotonoyl-CoA => (S)-3-Hydroxybutanoyl-CoA. (S)-3-Hydroxybutanoyl-CoA <=> Crotonoyl-CoA + H2O (R03026, EC 4.2.1.17). Catalysed by 3-hydroxyacyl-CoA dehydrogenase / enoyl-CoA hydratase / 3-hydroxybutyryl-CoA epimerase: fadJ; 3-hydroxyacyl-CoA dehydrogenase / enoyl-CoA hydratase / 3-hydroxybutyryl-CoA epimerase / enoyl-CoA isomerase: fadB.
- Acetoacetyl-CoA => Acetyl-CoA. 2 Acetyl-CoA <=> CoA + Acetoacetyl-CoA (R00238, EC 2.3.1.16). Catalysed by acetyl-CoA acyltransferase: fadA, fadI.
- (1E)-4-Oxobut-1-ene-1,2,4-tricarboxylate => 4-Carboxy-4-hydroxy-2-oxoadipate. 4-Carboxy-4-hydroxy-2-oxoadipate <=> (1E)-4-Oxobut-1-ene-1,2,4-tricarboxylate + H2O (R04478, EC 4.2.1.83). Catalysed by 4-oxalomesaconate hydratase: DJ40_2344.
- 4-Carboxy-4-hydroxy-2-oxoadipate <=> Oxaloacetate + Pyruvate (R00350, EC 4.1.3.17). Catalysed by 4-hydroxy-4-methyl-2-oxoglutarate aldolase: ligK.
